Reactions with no subsystem in Haemophilus influenzae Rd KW20
Subsystem of AGORA2 Haemophilus influenzae Rd KW20, a genome-scale metabolic model of Haemophilus influenzae Rd KW20, version 2.01. It holds 2 reactions.

1. Ribosylnicotinamide Kinase, EC 2.7.1.22
   ATP + N-Ribosylnicotinamide → ADP + H+ + NMN  (cytoplasm)

2. bio1
   0.0079397 10-Formyltetrahydrofolate + 0.0079397 2-Demethylmenaquinone 8 + 0.0079397 5-Methyltetrahydrofolate + 0.0079397 acyl carrier protein + 0.0018061 Peptidoglycan polymer (n subunits) + 0.0079397 Adenosylcobalamin + 0.26756 L-alanine + 0.0079397 S-Adenosyl-L-methionine + 0.1934 L-arginine + 0.14833 L-asparagine + 0.14833 L-aspartate + 41.2914 ATP + 0.0079397 calcium(2+) + 0.0079397 Chloride + 0.0085871 cardiolipin (tetraoctadecanoyl, n-C18:0) + 0.0085871 cardiolipin (14-methyl-hexadecanoyl, anteiso-C17) + 0.0085871 cardiolipin (15-methyl-hexadecanoyl, iso-C17) + 0.0079397 CoA + 0.0079397 Co2+ + 0.025039 core oligosaccharide lipid A + 0.026124 CTP + 0.0079397 Cu2+ + 0.056954 L-cysteine + 0.01661 dATP + 0.010267 dCTP + 0.010267 dGTP + DNA replication + 0.01661 dTTP + 0.0079397 FAD + 0.0079397 Fe2+ + 0.0079397 Fe3+ + 0.261 L-glutamine + 0.261 L-glutamate + 0.40933 Glycine + 0.0079397 Reduced glutathione + 0.042403 GTP + 41.257 H+ + 0.081948 L-histidine + 0.27043 L-isoleucine + 0.0079397 potassium + 0.02504 KDO(2)-lipid IV(A) with laurate + 0.34746 L-leucine + 0.3237 L-lysine + 0.1135 L-methionine + 0.0079397 magnesium + 0.0079397 Mn2+ + 0.0079397 Menaquinone 8 + 0.0079397 NAD+ + 0.0079397 NADP+ + 0.0085871 phosphatidylethanolamine (dioctadecanoyl, n-C18:0) + 0.0085871 Phosphatidylethanolamine (14-methyl-hexadecanoyl, anteiso-C17) + 0.0085871 Phosphatidylethanolamine (15-methyl-hexadecanoyl, iso-C17) + 0.0085871 Phosphatidylglycerol (dioctadecanoyl, n-C18:0) + 0.0085871 Phosphatidylglycerol (14-methyl-hexadecanoyl, anteiso-C17) + 0.0085871 Phosphatidylglycerol (15-methyl-hexadecanoyl, iso-C17) + 0.17619 L-phenylalanine + 0.0079397 Protoheme + 0.16103 L-proline + Protein biosynthesis + 0.0079397 Putrescine + 0.0079397 Pyridoxal 5-phosphate + 0.0079397 Ubiquinone-8 + 0.0079397 Riboflavin + RNA transcription + 0.21675 L-serine + 0.0079397 Siroheme + 0.0079397 sulfate + 0.0079397 Spermidine + 0.0079397 5,6,7,8-Tetrahydrofolate + 0.0079397 Thiamine diphosphate + 0.18684 L-threonine + 0.054496 L-tryptophan + 0.11104 L-tyrosine + 0.0018061 Undecaprenyl diphosphate + 0.028225 UTP + 0.30772 L-valine + 0.0079397 Zinc → 0.0072242 Peptidoglycan polymer (n-1 subunits) + 41.257 ADP + 0.0079397 apoprotein + Produced biomass + 0.0079397 Cobinamide + 0.0079397 5,6-Dimethylbenzimidazole + 45.354 H2O + 41.2491 phosphate + 0.1849 Diphosphate  (cytoplasm)